A KEGG organism pathway
Organism: Synechococcus sp. WH 8109 (Prokaryotes > Bacteria > Cyanobacteriota > Synechococcus)
Derived from the reference map by orthology, which does not show that the pathway is active here.

Genes:
Syncc8109_0260: putative alpha mannosidase [K01191; EC 3.2.1.24]
Syncc8109_1822: hypothetical protein [K17108; EC 3.2.1.45]

The pathway described above: Other glycan degradation - Synechococcus sp. WH 8109
KEGG pathway syh00511
Class: Metabolism > Glycan biosynthesis and metabolism
